Gut microbiome atlas model msp_0008: C5-Branched dibasic acid metabolism
Organism: Bacteroides intestinalis (metagenomic species pangenome msp_0008)
3 reactions.
The model file names no subsystems; reactions are grouped by the subsystem or pathway that their identifiers have in BiGG, VMH, KEGG or MetaCyc, so a group may be only a fragment of its pathway.

- L-threo-3-Methylaspartate <-> L-Glutamate in the cytosol. L-threo-3-Methylaspartate carboxy-aminomethylmutase (EC 5.4.99.1), no gene assigned.
- ATP + CoA + Itaconate <-> ADP + Phosphate + Itaconyl-CoA in the cytosol. Itaconate:CoA ligase (ADP-forming) (EC 6.2.1.5), no gene assigned.
- L-Citramalyl-CoA <-> H2O + Itaconyl-CoA in the cytosol. L-Citramalyl-CoA hydro-lyase (EC 4.2.1.56), no gene assigned.